One subsystem of AGORA2 Salmonella enterica subsp enterica serovar Agona str 22 H 04, a genome-scale metabolic model of Salmonella enterica subsp enterica serovar Agona str 22 H 04, version 2.01: 5 reactions and 6 genes.

1. Dimethylallyltranstransferase, EC 2.5.1.1
   Dimethylallyl diphosphate + Isopentenyl diphosphate -> Geranyl diphosphate + Diphosphate  (cytosol)
   Genes: (SA22_RS14310 or WP_001047354.1) and unknown gene and (SA22_RS10315 or WP_000348074.1) and unknown gene

2. Geranyltranstransferase, EC 2.5.1.10
   Geranyl diphosphate + Isopentenyl diphosphate -> Farnesyl diphosphate + Diphosphate  (cytosol)
   Genes: ((SA22_RS14310 or WP_001047354.1) and unknown gene and (SA22_RS10315 or WP_000348074.1) and unknown gene) or (WP_000348074.1 or SA22_RS10315)

3. Farnesyltranstransferase, EC 2.5.1.29
   Farnesyl diphosphate + Isopentenyl diphosphate -> 2-trans,6-trans,10-trans-geranylgeranyl diphosphate(3-) + Diphosphate  (cytosol)
   Genes: WP_001047354.1 or SA22_RS14310

4. Farnesyltranstransferase (Trans, Trans, Cis-Geranylgeranyl Diphosphate-Generating), EC 2.5.1.-
   Farnesyl diphosphate + Isopentenyl diphosphate -> Diphosphate + trans,trans,cis-Geranylgeranyl diphosphate  (cytosol)
   Genes: SA22_RS27145

5. Squalene epoxidase (nad[c])
   H+ + NADH + O2 + squalene -> (S)-2,3-epoxysqualene + H2O + NAD+  (cytosol)
   Genes: WP_000826828.1

Subsystem: Cholesterol metabolism